One subsystem of sboModelWorkspacePreProteins (franciscozorrilla/Chalmers-iGEM2018), a genome-scale metabolic model of an organism or community that the file does not name: 331 reactions and 36 genes (part 3 of 3).

208. dihydroxyacetone phosphate acyltransferase (18:0), lipid particle, EC 2.3.1.15, 2.3.1.42
   dihydroxyacetone phosphate + stearoyl-CoA → CoA + acylglycerone phosphate (18:0)  (lipid particle)
   Genes: KQC42568.1 or KQC45408.1
   Note: Reaction included by getModelFromHomology

209. dihydroxyacetone phosphate acyltransferase (18:1), lipid particle, EC 2.3.1.15, 2.3.1.42
   dihydroxyacetone phosphate + oleoyl-CoA → CoA + acylglycerone phosphate (18:1)  (lipid particle)
   Genes: KQC42568.1 or KQC45408.1
   Note: Reaction included by getModelFromHomology

210. DGPP phosphatase (1-16:0, 2-16:1), vacuolar membrane, EC 3.1.3.4, 3.1.3.81
   H2O + 1,2-diacylglycerol 3-diphosphate (1-16:0, 2-16:1) → phosphatidate (1-16:0, 2-16:1) + phosphate + H+  (vacuolar membrane)
   Genes: KQC44708.1
   Note: Reaction included by getModelFromHomology

211. PA phosphatase (1-16:0, 2-16:1), vacuolar membrane, EC 3.1.3.4, 3.1.3.81
   phosphatidate (1-16:0, 2-16:1) + H2O → phosphate + diglyceride (1-16:0, 2-16:1)  (vacuolar membrane)
   Genes: KQC44708.1
   Note: Reaction included by getModelFromHomology

212. DGPP phosphatase (1-16:1, 2-16:1), vacuolar membrane, EC 3.1.3.4, 3.1.3.81
   H2O + 1,2-diacylglycerol 3-diphosphate (1-16:1, 2-16:1) → phosphate + phosphatidate (1-16:1, 2-16:1) + H+  (vacuolar membrane)
   Genes: KQC44708.1
   Note: Reaction included by getModelFromHomology

213. PA phosphatase (1-16:1, 2-16:1), vacuolar membrane, EC 3.1.3.4, 3.1.3.81
   H2O + phosphatidate (1-16:1, 2-16:1) → phosphate + diglyceride (1-16:1, 2-16:1)  (vacuolar membrane)
   Genes: KQC44708.1
   Note: Reaction included by getModelFromHomology

214. DGPP phosphatase (1-18:0, 2-16:1), vacuolar membrane, EC 3.1.3.4, 3.1.3.81
   H2O + 1,2-diacylglycerol 3-diphosphate (1-18:0, 2-16:1) → phosphate + phosphatidate (1-18:0, 2-16:1) + H+  (vacuolar membrane)
   Genes: KQC44708.1
   Note: Reaction included by getModelFromHomology

215. PA phosphatase (1-18:0, 2-16:1), vacuolar membrane, EC 3.1.3.4, 3.1.3.81
   H2O + phosphatidate (1-18:0, 2-16:1) → phosphate + diglyceride (1-18:0, 2-16:1)  (vacuolar membrane)
   Genes: KQC44708.1
   Note: Reaction included by getModelFromHomology

216. DGPP phosphatase (1-18:1, 2-16:1), vacuolar membrane, EC 3.1.3.4, 3.1.3.81
   H2O + 1,2-diacylglycerol 3-diphosphate (1-18:1, 2-16:1) → phosphate + phosphatidate (1-18:1, 2-16:1) + H+  (vacuolar membrane)
   Genes: KQC44708.1
   Note: Reaction included by getModelFromHomology

217. PA phosphatase (1-18:1, 2-16:1), vacuolar membrane, EC 3.1.3.4, 3.1.3.81
   H2O + phosphatidate (1-18:1, 2-16:1) → phosphate + diglyceride (1-18:1, 2-16:1)  (vacuolar membrane)
   Genes: KQC44708.1
   Note: Reaction included by getModelFromHomology

218. DGPP phosphatase (1-16:0, 2-18:1), vacuolar membrane, EC 3.1.3.4, 3.1.3.81
   H2O + 1,2-diacylglycerol 3-diphosphate (1-16:0, 2-18:1) → phosphate + phosphatidate (1-16:0, 2-18:1) + H+  (vacuolar membrane)
   Genes: KQC44708.1
   Note: Reaction included by getModelFromHomology

219. PA phosphatase (1-16:0, 2-18:1), vacuolar membrane, EC 3.1.3.4, 3.1.3.81
   H2O + phosphatidate (1-16:0, 2-18:1) → phosphate + diglyceride (1-16:0, 2-18:1)  (vacuolar membrane)
   Genes: KQC44708.1
   Note: Reaction included by getModelFromHomology

220. DGPP phosphatase (1-16:1, 2-18:1), vacuolar membrane, EC 3.1.3.4, 3.1.3.81
   H2O + 1,2-diacylglycerol 3-diphosphate (1-16:1, 2-18:1) → phosphate + phosphatidate (1-16:1, 2-18:1) + H+  (vacuolar membrane)
   Genes: KQC44708.1
   Note: Reaction included by getModelFromHomology

221. PA phosphatase (1-16:1, 2-18:1), vacuolar membrane, EC 3.1.3.4, 3.1.3.81
   H2O + phosphatidate (1-16:1, 2-18:1) → phosphate + diglyceride (1-16:1, 2-18:1)  (vacuolar membrane)
   Genes: KQC44708.1
   Note: Reaction included by getModelFromHomology

222. DGPP phosphatase (1-18:0, 2-18:1), vacuolar membrane, EC 3.1.3.4, 3.1.3.81
   H2O + 1,2-diacylglycerol 3-diphosphate (1-18:0, 2-18:1) → phosphate + phosphatidate (1-18:0, 2-18:1) + H+  (vacuolar membrane)
   Genes: KQC44708.1
   Note: Reaction included by getModelFromHomology

223. PA phosphatase (1-18:0, 2-18:1), vacuolar membrane, EC 3.1.3.4, 3.1.3.81
   H2O + phosphatidate (1-18:0, 2-18:1) → phosphate + diglyceride (1-18:0, 2-18:1)  (vacuolar membrane)
   Genes: KQC44708.1
   Note: Reaction included by getModelFromHomology

224. DGPP phosphatase (1-18:1, 2-18:1), vacuolar membrane, EC 3.1.3.4, 3.1.3.81
   H2O + 1,2-diacylglycerol 3-diphosphate (1-18:1, 2-18:1) → phosphate + phosphatidate (1-18:1, 2-18:1) + H+  (vacuolar membrane)
   Genes: KQC44708.1
   Note: Reaction included by getModelFromHomology

225. PA phosphatase (1-18:1, 2-18:1), vacuolar membrane, EC 3.1.3.4, 3.1.3.81
   H2O + phosphatidate (1-18:1, 2-18:1) → phosphate + diglyceride (1-18:1, 2-18:1)  (vacuolar membrane)
   Genes: KQC44708.1
   Note: Reaction included by getModelFromHomology

226. lysoPA phosphatase (16:0), vacuolar membrane, EC 3.1.3.4, 3.1.3.81
   H2O + 1-acyl-sn-glycerol 3-phosphate (16:0) → phosphate + 1-monoglyceride (16:0)  (vacuolar membrane)
   Genes: KQC44708.1
   Note: Reaction included by getModelFromHomology

227. lysoPA phosphatase (16:1), vacuolar membrane, EC 3.1.3.4, 3.1.3.81
   H2O + 1-acyl-sn-glycerol 3-phosphate (16:1) → phosphate + 1-monoglyceride (16:1)  (vacuolar membrane)
   Genes: KQC44708.1
   Note: Reaction included by getModelFromHomology

228. lysoPA phosphatase (18:0), vacuolar membrane, EC 3.1.3.4, 3.1.3.81
   H2O + 1-acyl-sn-glycerol 3-phosphate (18:0) → phosphate + 1-monoglyceride (18:0)  (vacuolar membrane)
   Genes: KQC44708.1
   Note: Reaction included by getModelFromHomology

229. lysoPA phosphatase (18:1), vacuolar membrane, EC 3.1.3.4, 3.1.3.81
   H2O + 1-acyl-sn-glycerol 3-phosphate (18:1) → phosphate + 1-monoglyceride (18:1)  (vacuolar membrane)
   Genes: KQC44708.1
   Note: Reaction included by getModelFromHomology

230. DAG lipase (1-16:0, 2-18:1), mitochondrion, EC 3.1.1.3
   H2O + diglyceride (1-16:0, 2-18:1) → H+ + 1-monoglyceride (16:0) + oleate  (mitochondrion)
   Genes: KQC44918.1
   Note: Reaction included by getModelFromHomology

231. DAG lipase (1-16:1, 2-18:1), mitochondrion, EC 3.1.1.3
   H2O + diglyceride (1-16:1, 2-18:1) → H+ + oleate + 1-monoglyceride (16:1)  (mitochondrion)
   Genes: KQC44918.1
   Note: Reaction included by getModelFromHomology

232. DAG lipase (1-18:0, 2-18:1), mitochondrion, EC 3.1.1.3
   H2O + diglyceride (1-18:0, 2-18:1) → H+ + oleate + 1-monoglyceride (18:0)  (mitochondrion)
   Genes: KQC44918.1
   Note: Reaction included by getModelFromHomology

233. DAG lipase (1-18:1, 2-18:1), mitochondrion, EC 3.1.1.3
   H2O + diglyceride (1-18:1, 2-18:1) → H+ + oleate + 1-monoglyceride (18:1)  (mitochondrion)
   Genes: KQC44918.1
   Note: Reaction included by getModelFromHomology

234. PC phospholipase A2 (1-16:0, 2-16:1), lipid particle, EC 3.1.1.3
   H2O + phosphatidylcholine (1-16:0, 2-16:1) → H+ + palmitoleate + 1-acylglycerophosphocholine (16:0)  (lipid particle)
   Genes: KQC41069.1 or KQC42546.1
   Note: Reaction included by getModelFromHomology

235. PC phospholipase A2 (1-16:1, 2-16:1), lipid particle, EC 3.1.1.3
   H2O + phosphatidylcholine (1-16:1, 2-16:1) → H+ + palmitoleate + 1-acylglycerophosphocholine (16:1)  (lipid particle)
   Genes: KQC41069.1 or KQC42546.1
   Note: Reaction included by getModelFromHomology

236. PC phospholipase A2 (1-18:0, 2-16:1), lipid particle, EC 3.1.1.3
   H2O + phosphatidylcholine (1-18:0, 2-16:1) → H+ + palmitoleate + 1-acylglycerophosphocholine (18:0)  (lipid particle)
   Genes: KQC41069.1 or KQC42546.1
   Note: Reaction included by getModelFromHomology

237. PC phospholipase A2 (1-18:1, 2-16:1), lipid particle, EC 3.1.1.3
   H2O + phosphatidylcholine (1-18:1, 2-16:1) → H+ + palmitoleate + 1-acylglycerophosphocholine (18:1)  (lipid particle)
   Genes: KQC41069.1 or KQC42546.1
   Note: Reaction included by getModelFromHomology

238. PC phospholipase A2 (1-16:0, 2-18:1), lipid particle, EC 3.1.1.3
   H2O + phosphatidylcholine (1-16:0, 2-18:1) → H+ + oleate + 1-acylglycerophosphocholine (16:0)  (lipid particle)
   Genes: KQC41069.1 or KQC42546.1
   Note: Reaction included by getModelFromHomology

239. PC phospholipase A2 (1-16:1, 2-18:1), lipid particle, EC 3.1.1.3
   H2O + phosphatidylcholine (1-16:1, 2-18:1) → H+ + oleate + 1-acylglycerophosphocholine (16:1)  (lipid particle)
   Genes: KQC41069.1 or KQC42546.1
   Note: Reaction included by getModelFromHomology

240. PC phospholipase A2 (1-18:0, 2-18:1), lipid particle, EC 3.1.1.3
   H2O + phosphatidylcholine (1-18:0, 2-18:1) → H+ + oleate + 1-acylglycerophosphocholine (18:0)  (lipid particle)
   Genes: KQC41069.1 or KQC42546.1
   Note: Reaction included by getModelFromHomology

241. PC phospholipase A2 (1-18:1, 2-18:1), lipid particle, EC 3.1.1.3
   H2O + phosphatidylcholine (1-18:1, 2-18:1) → H+ + oleate + 1-acylglycerophosphocholine (18:1)  (lipid particle)
   Genes: KQC41069.1 or KQC42546.1
   Note: Reaction included by getModelFromHomology

242. PE phospholipase A2 (1-16:0, 2-16:1), lipid particle, EC 3.1.1.3
   H2O + phosphatidylethanolamine (1-16:0, 2-16:1) → H+ + palmitoleate + 1-acylglycerophosphoethanolamine (16:0)  (lipid particle)
   Genes: KQC41069.1 or KQC42546.1
   Note: Reaction included by getModelFromHomology

243. lysoPE (1-16:0) oleoyl-CoA acyltransferase, lipid particle, EC 3.1.1.3
   oleoyl-CoA + 1-acylglycerophosphoethanolamine (16:0) → CoA + phosphatidylethanolamine (1-16:0, 2-18:1)  (lipid particle)
   Genes: KQC42058.1
   Note: Reaction included by getModelFromHomology

244. PE phospholipase A2 (1-16:0, 2-18:1), lipid particle, EC 3.1.1.3
   H2O + phosphatidylethanolamine (1-16:0, 2-18:1) → H+ + oleate + 1-acylglycerophosphoethanolamine (16:0)  (lipid particle)
   Genes: KQC41069.1 or KQC42546.1
   Note: Reaction included by getModelFromHomology

245. PE phospholipase A2 (1-16:1, 2-16:1), lipid particle, EC 3.1.1.3
   H2O + phosphatidylethanolamine (1-16:1, 2-16:1) → H+ + palmitoleate + 1-acylglycerophosphoethanolamine (16:1)  (lipid particle)
   Genes: KQC41069.1 or KQC42546.1
   Note: Reaction included by getModelFromHomology

246. lysoPE (1-16:1) oleoyl-CoA acyltransferase, lipid particle, EC 3.1.1.3
   oleoyl-CoA + 1-acylglycerophosphoethanolamine (16:1) → CoA + phosphatidylethanolamine (1-16:1, 2-18:1)  (lipid particle)
   Genes: KQC42058.1
   Note: Reaction included by getModelFromHomology

247. PE phospholipase A2 (1-16:1, 2-18:1), lipid particle, EC 3.1.1.3
   H2O + phosphatidylethanolamine (1-16:1, 2-18:1) → H+ + oleate + 1-acylglycerophosphoethanolamine (16:1)  (lipid particle)
   Genes: KQC41069.1 or KQC42546.1
   Note: Reaction included by getModelFromHomology

248. PE phospholipase A2 (1-18:0, 2-16:1), lipid particle, EC 3.1.1.3
   H2O + phosphatidylethanolamine (1-18:0, 2-16:1) → H+ + palmitoleate + 1-acylglycerophosphoethanolamine (18:0)  (lipid particle)
   Genes: KQC41069.1 or KQC42546.1
   Note: Reaction included by getModelFromHomology

249. lysoPE (1-18:0) oleoyl-CoA acyltransferase, lipid particle, EC 3.1.1.3
   oleoyl-CoA + 1-acylglycerophosphoethanolamine (18:0) → CoA + phosphatidylethanolamine (1-18:0, 2-18:1)  (lipid particle)
   Genes: KQC42058.1
   Note: Reaction included by getModelFromHomology

250. PE phospholipase A2 (1-18:0, 2-18:1), lipid particle, EC 3.1.1.3
   H2O + phosphatidylethanolamine (1-18:0, 2-18:1) → H+ + oleate + 1-acylglycerophosphoethanolamine (18:0)  (lipid particle)
   Genes: KQC41069.1 or KQC42546.1
   Note: Reaction included by getModelFromHomology

251. PE phospholipase A2 (1-18:1, 2-16:1), lipid particle, EC 3.1.1.3
   H2O + phosphatidylethanolamine (1-18:1, 2-16:1) → H+ + palmitoleate + 1-acylglycerophosphoethanolamine (18:1)  (lipid particle)
   Genes: KQC41069.1 or KQC42546.1
   Note: Reaction included by getModelFromHomology

252. lysoPE (1-18:1) oleoyl-CoA acyltransferase, lipid particle, EC 3.1.1.3
   oleoyl-CoA + 1-acylglycerophosphoethanolamine (18:1) → CoA + phosphatidylethanolamine (1-18:1, 2-18:1)  (lipid particle)
   Genes: KQC42058.1
   Note: Reaction included by getModelFromHomology

253. PE phospholipase A2 (1-18:1, 2-18:1), lipid particle, EC 3.1.1.3
   H2O + phosphatidylethanolamine (1-18:1, 2-18:1) → H+ + oleate + 1-acylglycerophosphoethanolamine (18:1)  (lipid particle)
   Genes: KQC41069.1 or KQC42546.1
   Note: Reaction included by getModelFromHomology

254. glycerol kinase, EC 2.7.1.30
   ATP + glycerol → ADP + glycerol 3-phosphate + H+  (cytoplasm)
   Genes: KQC43604.1
   Note: Reaction included by getModelFromHomology

255. glycerol-3-phosphatase, EC 3.1.3.21
   glycerol 3-phosphate + H2O → glycerol + phosphate  (cytoplasm)
   Genes: KQC43262.1 or KQC43528.1 or KQC43529.1 or KQC44376.1
   Note: Reaction included by getModelFromHomology

256. diacylglycerol acyltransferase (1-16:0, 2-16:1, 3-16:0), lipid particle, EC 2.3.1.20, 2.3.1.22
   palmitoyl-CoA + diglyceride (1-16:0, 2-16:1) → CoA + triglyceride (1-16:0, 2-16:1, 3-16:0)  (lipid particle)
   Genes: KQC40924.1
   Note: Reaction included by getModelFromHomology

257. TAG lipase (1-16:0, 2-16:1, 3-16:0), lipid particle, EC 3.1.1.-, 3.1.1.3
   triglyceride (1-16:0, 2-16:1, 3-16:0) + H2O → H+ + palmitate + diglyceride (1-16:0, 2-16:1)  (lipid particle)
   Genes: KQC41069.1 or KQC42058.1 or KQC42546.1 or KQC45218.1 or KQC45605.1
   Note: Reaction included by getModelFromHomology

258. diacylglycerol acyltransferase (1-16:0, 2-16:1, 3-16:1), lipid particle, EC 2.3.1.20, 2.3.1.22
   palmitoleoyl-CoA(4-) + diglyceride (1-16:0, 2-16:1) → CoA + triglyceride (1-16:0, 2-16:1, 3-16:1)  (lipid particle)
   Genes: KQC40924.1
   Note: Reaction included by getModelFromHomology

259. TAG lipase (1-16:0, 2-16:1, 3-16:1), lipid particle, EC 3.1.1.-, 3.1.1.3
   triglyceride (1-16:0, 2-16:1, 3-16:1) + H2O → H+ + palmitoleate + diglyceride (1-16:0, 2-16:1)  (lipid particle)
   Genes: KQC41069.1 or KQC42058.1 or KQC42546.1 or KQC45605.1
   Note: Reaction included by getModelFromHomology

260. diacylglycerol acyltransferase (1-16:0, 2-16:1, 3-18:0), lipid particle, EC 2.3.1.20, 2.3.1.22
   stearoyl-CoA + diglyceride (1-16:0, 2-16:1) → CoA + triglyceride (1-16:0, 2-16:1, 3-18:0)  (lipid particle)
   Genes: KQC40924.1
   Note: Reaction included by getModelFromHomology

261. TAG lipase (1-16:0, 2-16:1, 3-18:0), lipid particle, EC 3.1.1.-, 3.1.1.3
   triglyceride (1-16:0, 2-16:1, 3-18:0) + H2O → H+ + stearate + diglyceride (1-16:0, 2-16:1)  (lipid particle)
   Genes: KQC41069.1 or KQC42058.1 or KQC42546.1 or KQC45605.1
   Note: Reaction included by getModelFromHomology

262. diacylglycerol acyltransferase (1-16:0, 2-16:1, 3-18:1), lipid particle, EC 2.3.1.20, 2.3.1.22
   oleoyl-CoA + diglyceride (1-16:0, 2-16:1) → CoA + triglyceride (1-16:0, 2-16:1, 3-18:1)  (lipid particle)
   Genes: KQC40924.1
   Note: Reaction included by getModelFromHomology

263. TAG lipase (1-16:0, 2-16:1, 3-18:1), lipid particle, EC 3.1.1.-, 3.1.1.3
   triglyceride (1-16:0, 2-16:1, 3-18:1) + H2O → H+ + oleate + diglyceride (1-16:0, 2-16:1)  (lipid particle)
   Genes: KQC41069.1 or KQC42058.1 or KQC42546.1 or KQC45605.1
   Note: Reaction included by getModelFromHomology

264. DAG lipase (1-16:0, 2-16:1), lipid particle, EC 3.1.1.3
   diglyceride (1-16:0, 2-16:1) + H2O → H+ + palmitoleate + 1-monoglyceride (16:0)  (lipid particle)
   Genes: KQC42058.1
   Note: Reaction included by getModelFromHomology

265. MAG lipase (1-16:0), lipid particle, EC 3.1.1.23
   H2O + 1-monoglyceride (16:0) → H+ + palmitate + glycerol  (lipid particle)
   Genes: KQC42716.1
   Note: Reaction included by getModelFromHomology

266. diacylglycerol acyltransferase (1-16:0, 2-18:1, 3-16:0), lipid particle, EC 2.3.1.20, 2.3.1.22
   palmitoyl-CoA + diglyceride (1-16:0, 2-18:1) → CoA + triglyceride (1-16:0, 2-18:1, 3-16:0)  (lipid particle)
   Genes: KQC40924.1
   Note: Reaction included by getModelFromHomology

267. TAG lipase (1-16:0, 2-18:1, 3-16:0), lipid particle, EC 3.1.1.-, 3.1.1.3
   triglyceride (1-16:0, 2-18:1, 3-16:0) + H2O → H+ + palmitate + diglyceride (1-16:0, 2-18:1)  (lipid particle)
   Genes: KQC41069.1 or KQC42058.1 or KQC42546.1 or KQC45605.1
   Note: Reaction included by getModelFromHomology

268. diacylglycerol acyltransferase (1-16:0, 2-18:1, 3-16:1), lipid particle, EC 2.3.1.20, 2.3.1.22
   palmitoleoyl-CoA(4-) + diglyceride (1-16:0, 2-18:1) → CoA + triglyceride (1-16:0, 2-18:1, 3-16:1)  (lipid particle)
   Genes: KQC40924.1
   Note: Reaction included by getModelFromHomology

269. TAG lipase (1-16:0, 2-18:1, 3-16:1), lipid particle, EC 3.1.1.-, 3.1.1.3
   triglyceride (1-16:0, 2-18:1, 3-16:1) + H2O → H+ + palmitoleate + diglyceride (1-16:0, 2-18:1)  (lipid particle)
   Genes: KQC41069.1 or KQC42058.1 or KQC42546.1 or KQC45605.1
   Note: Reaction included by getModelFromHomology

270. diacylglycerol acyltransferase (1-16:0, 2-18:1, 3-18:0), lipid particle, EC 2.3.1.20, 2.3.1.22
   stearoyl-CoA + diglyceride (1-16:0, 2-18:1) → CoA + triglyceride (1-16:0, 2-18:1, 3-18:0)  (lipid particle)
   Genes: KQC40924.1
   Note: Reaction included by getModelFromHomology

271. TAG lipase (1-16:0, 2-18:1, 3-18:0), lipid particle, EC 3.1.1.-, 3.1.1.3
   triglyceride (1-16:0, 2-18:1, 3-18:0) + H2O → H+ + stearate + diglyceride (1-16:0, 2-18:1)  (lipid particle)
   Genes: KQC41069.1 or KQC42058.1 or KQC42546.1 or KQC45605.1
   Note: Reaction included by getModelFromHomology

272. diacylglycerol acyltransferase (1-16:0, 2-18:1, 3-18:1), lipid particle, EC 2.3.1.20, 2.3.1.22
   oleoyl-CoA + diglyceride (1-16:0, 2-18:1) → CoA + triglyceride (1-16:0, 2-18:1, 3-18:1)  (lipid particle)
   Genes: KQC40924.1
   Note: Reaction included by getModelFromHomology

273. TAG lipase (1-16:0, 2-18:1, 3-18:1), lipid particle, EC 3.1.1.-, 3.1.1.3
   triglyceride (1-16:0, 2-18:1, 3-18:1) + H2O → H+ + oleate + diglyceride (1-16:0, 2-18:1)  (lipid particle)
   Genes: KQC41069.1 or KQC42058.1 or KQC42546.1 or KQC45605.1
   Note: Reaction included by getModelFromHomology

274. DAG lipase (1-16:0, 2-18:1), lipid particle, EC 3.1.1.3
   diglyceride (1-16:0, 2-18:1) + H2O → H+ + oleate + 1-monoglyceride (16:0)  (lipid particle)
   Genes: KQC42058.1
   Note: Reaction included by getModelFromHomology

275. diacylglycerol acyltransferase (1-16:1, 2-16:1, 3-16:0), lipid particle, EC 2.3.1.20, 2.3.1.22
   palmitoyl-CoA + diglyceride (1-16:1, 2-16:1) → CoA + triglyceride (1-16:1, 2-16:1, 3-16:0)  (lipid particle)
   Genes: KQC40924.1
   Note: Reaction included by getModelFromHomology

276. TAG lipase (1-16:1, 2-16:1, 3-16:0), lipid particle, EC 3.1.1.-, 3.1.1.3
   triglyceride (1-16:1, 2-16:1, 3-16:0) + H2O → H+ + palmitate + diglyceride (1-16:1, 2-16:1)  (lipid particle)
   Genes: KQC41069.1 or KQC42058.1 or KQC42546.1 or KQC45605.1
   Note: Reaction included by getModelFromHomology

277. diacylglycerol acyltransferase (1-16:1, 2-16:1, 3-16:1), lipid particle, EC 2.3.1.20, 2.3.1.22
   palmitoleoyl-CoA(4-) + diglyceride (1-16:1, 2-16:1) → CoA + triglyceride (1-16:1, 2-16:1, 3-16:1)  (lipid particle)
   Genes: KQC40924.1
   Note: Reaction included by getModelFromHomology

278. TAG lipase (1-16:1, 2-16:1, 3-16:1), lipid particle, EC 3.1.1.-, 3.1.1.3
   triglyceride (1-16:1, 2-16:1, 3-16:1) + H2O → H+ + palmitoleate + diglyceride (1-16:1, 2-16:1)  (lipid particle)
   Genes: KQC41069.1 or KQC42058.1 or KQC42546.1 or KQC45605.1
   Note: Reaction included by getModelFromHomology

279. diacylglycerol acyltransferase (1-16:1, 2-16:1, 3-18:0), lipid particle, EC 2.3.1.20, 2.3.1.22
   stearoyl-CoA + diglyceride (1-16:1, 2-16:1) → CoA + triglyceride (1-16:1, 2-16:1, 3-18:0)  (lipid particle)
   Genes: KQC40924.1
   Note: Reaction included by getModelFromHomology

280. TAG lipase (1-16:1, 2-16:1, 3-18:0), lipid particle, EC 3.1.1.-, 3.1.1.3
   triglyceride (1-16:1, 2-16:1, 3-18:0) + H2O → H+ + stearate + diglyceride (1-16:1, 2-16:1)  (lipid particle)
   Genes: KQC41069.1 or KQC42058.1 or KQC42546.1 or KQC45605.1
   Note: Reaction included by getModelFromHomology

281. diacylglycerol acyltransferase (1-16:1, 2-16:1, 3-18:1), lipid particle, EC 2.3.1.20, 2.3.1.22
   oleoyl-CoA + diglyceride (1-16:1, 2-16:1) → CoA + triglyceride (1-16:1, 2-16:1, 3-18:1)  (lipid particle)
   Genes: KQC40924.1
   Note: Reaction included by getModelFromHomology

282. TAG lipase (1-16:1, 2-16:1, 3-18:1), lipid particle, EC 3.1.1.-, 3.1.1.3
   triglyceride (1-16:1, 2-16:1, 3-18:1) + H2O → H+ + oleate + diglyceride (1-16:1, 2-16:1)  (lipid particle)
   Genes: KQC41069.1 or KQC42058.1 or KQC42546.1 or KQC45605.1
   Note: Reaction included by getModelFromHomology

283. DAG lipase (1-16:1, 2-16:1), lipid particle, EC 3.1.1.3
   diglyceride (1-16:1, 2-16:1) + H2O → H+ + palmitoleate + 1-monoglyceride (16:1)  (lipid particle)
   Genes: KQC42058.1 or KQC45218.1
   Note: Reaction included by getModelFromHomology

284. MAG lipase (1-16:1), lipid particle, EC 3.1.1.23
   H2O + 1-monoglyceride (16:1) → H+ + palmitoleate + glycerol  (lipid particle)
   Genes: KQC42716.1
   Note: Reaction included by getModelFromHomology

285. diacylglycerol acyltransferase (1-16:1, 2-18:1, 3-16:0), lipid particle, EC 2.3.1.20, 2.3.1.22
   palmitoyl-CoA + diglyceride (1-16:1, 2-18:1) → CoA + triglyceride (1-16:1, 2-18:1, 3-16:0)  (lipid particle)
   Genes: KQC40924.1
   Note: Reaction included by getModelFromHomology

286. TAG lipase (1-16:1, 2-18:1, 3-16:0), lipid particle, EC 3.1.1.-, 3.1.1.3
   triglyceride (1-16:1, 2-18:1, 3-16:0) + H2O → H+ + palmitate + diglyceride (1-16:1, 2-18:1)  (lipid particle)
   Genes: KQC41069.1 or KQC42058.1 or KQC42546.1 or KQC45605.1
   Note: Reaction included by getModelFromHomology

287. diacylglycerol acyltransferase (1-16:1, 2-18:1, 3-16:1), lipid particle, EC 2.3.1.20, 2.3.1.22
   palmitoleoyl-CoA(4-) + diglyceride (1-16:1, 2-18:1) → CoA + triglyceride (1-16:1, 2-18:1, 3-16:1)  (lipid particle)
   Genes: KQC40924.1
   Note: Reaction included by getModelFromHomology

288. TAG lipase (1-16:1, 2-18:1, 3-16:1), lipid particle, EC 3.1.1.-, 3.1.1.3
   triglyceride (1-16:1, 2-18:1, 3-16:1) + H2O → H+ + palmitoleate + diglyceride (1-16:1, 2-18:1)  (lipid particle)
   Genes: KQC41069.1 or KQC42058.1 or KQC42546.1 or KQC45605.1
   Note: Reaction included by getModelFromHomology

289. diacylglycerol acyltransferase (1-16:1, 2-18:1, 3-18:0), lipid particle, EC 2.3.1.20, 2.3.1.22
   stearoyl-CoA + diglyceride (1-16:1, 2-18:1) → CoA + triglyceride (1-16:1, 2-18:1, 3-18:0)  (lipid particle)
   Genes: KQC40924.1
   Note: Reaction included by getModelFromHomology

290. TAG lipase (1-16:1, 2-18:1, 3-18:0), lipid particle, EC 3.1.1.-, 3.1.1.3
   triglyceride (1-16:1, 2-18:1, 3-18:0) + H2O → H+ + stearate + diglyceride (1-16:1, 2-18:1)  (lipid particle)
   Genes: KQC41069.1 or KQC42058.1 or KQC42546.1 or KQC45605.1
   Note: Reaction included by getModelFromHomology

291. diacylglycerol acyltransferase (1-16:1, 2-18:1, 3-18:1), lipid particle, EC 2.3.1.20, 2.3.1.22
   oleoyl-CoA + diglyceride (1-16:1, 2-18:1) → CoA + triglyceride (1-16:1, 2-18:1, 3-18:1)  (lipid particle)
   Genes: KQC40924.1
   Note: Reaction included by getModelFromHomology

292. TAG lipase (1-16:1, 2-18:1, 3-18:1), lipid particle, EC 3.1.1.-, 3.1.1.3
   triglyceride (1-16:1, 2-18:1, 3-18:1) + H2O → H+ + oleate + diglyceride (1-16:1, 2-18:1)  (lipid particle)
   Genes: KQC41069.1 or KQC42058.1 or KQC42546.1 or KQC45605.1
   Note: Reaction included by getModelFromHomology

293. DAG lipase (1-16:1, 2-18:1), lipid particle, EC 3.1.1.3
   diglyceride (1-16:1, 2-18:1) + H2O → H+ + oleate + 1-monoglyceride (16:1)  (lipid particle)
   Genes: KQC42058.1
   Note: Reaction included by getModelFromHomology

294. diacylglycerol acyltransferase (1-18:0, 2-16:1, 3-16:0), lipid particle, EC 2.3.1.20, 2.3.1.22
   palmitoyl-CoA + diglyceride (1-18:0, 2-16:1) → CoA + triglyceride (1-18:0, 2-16:1, 3-16:0)  (lipid particle)
   Genes: KQC40924.1
   Note: Reaction included by getModelFromHomology

295. TAG lipase (1-18:0, 2-16:1, 3-16:0), lipid particle, EC 3.1.1.-, 3.1.1.3
   triglyceride (1-18:0, 2-16:1, 3-16:0) + H2O → H+ + palmitate + diglyceride (1-18:0, 2-16:1)  (lipid particle)
   Genes: KQC41069.1 or KQC42058.1 or KQC42546.1 or KQC45605.1
   Note: Reaction included by getModelFromHomology

296. diacylglycerol acyltransferase (1-18:0, 2-16:1, 3-16:1), lipid particle, EC 2.3.1.20, 2.3.1.22
   palmitoleoyl-CoA(4-) + diglyceride (1-18:0, 2-16:1) → CoA + triglyceride (1-18:0, 2-16:1, 3-16:1)  (lipid particle)
   Genes: KQC40924.1
   Note: Reaction included by getModelFromHomology

297. TAG lipase (1-18:0, 2-16:1, 3-16:1), lipid particle, EC 3.1.1.-, 3.1.1.3
   triglyceride (1-18:0, 2-16:1, 3-16:1) + H2O → H+ + palmitoleate + diglyceride (1-18:0, 2-16:1)  (lipid particle)
   Genes: KQC41069.1 or KQC42058.1 or KQC42546.1 or KQC45605.1
   Note: Reaction included by getModelFromHomology

298. diacylglycerol acyltransferase (1-18:0, 2-16:1, 3-18:0), lipid particle, EC 2.3.1.20, 2.3.1.22
   stearoyl-CoA + diglyceride (1-18:0, 2-16:1) → CoA + triglyceride (1-18:0, 2-16:1, 3-18:0)  (lipid particle)
   Genes: KQC40924.1
   Note: Reaction included by getModelFromHomology

299. TAG lipase (1-18:0, 2-16:1, 3-18:0), lipid particle, EC 3.1.1.-, 3.1.1.3
   triglyceride (1-18:0, 2-16:1, 3-18:0) + H2O → H+ + stearate + diglyceride (1-18:0, 2-16:1)  (lipid particle)
   Genes: KQC41069.1 or KQC42058.1 or KQC42546.1 or KQC45605.1
   Note: Reaction included by getModelFromHomology

300. diacylglycerol acyltransferase (1-18:0, 2-16:1, 3-18:1), lipid particle, EC 2.3.1.20, 2.3.1.22
   oleoyl-CoA + diglyceride (1-18:0, 2-16:1) → CoA + triglyceride (1-18:0, 2-16:1, 3-18:1)  (lipid particle)
   Genes: KQC40924.1
   Note: Reaction included by getModelFromHomology

301. TAG lipase (1-18:0, 2-16:1, 3-18:1), lipid particle, EC 3.1.1.-, 3.1.1.3
   triglyceride (1-18:0, 2-16:1, 3-18:1) + H2O → H+ + oleate + diglyceride (1-18:0, 2-16:1)  (lipid particle)
   Genes: KQC41069.1 or KQC42058.1 or KQC42546.1 or KQC45605.1
   Note: Reaction included by getModelFromHomology

302. DAG lipase (1-18:0, 2-16:1), lipid particle, EC 3.1.1.3
   diglyceride (1-18:0, 2-16:1) + H2O → H+ + palmitoleate + 1-monoglyceride (18:0)  (lipid particle)
   Genes: KQC42058.1
   Note: Reaction included by getModelFromHomology

303. MAG lipase (1-18:0), lipid particle, EC 3.1.1.23
   H2O + 1-monoglyceride (18:0) → H+ + stearate + glycerol  (lipid particle)
   Genes: KQC42716.1
   Note: Reaction included by getModelFromHomology

304. diacylglycerol acyltransferase (1-18:0, 2-18:1, 3-16:0), lipid particle, EC 2.3.1.20, 2.3.1.22
   palmitoyl-CoA + diglyceride (1-18:0, 2-18:1) → CoA + triglyceride (1-18:0, 2-18:1, 3-16:0)  (lipid particle)
   Genes: KQC40924.1
   Note: Reaction included by getModelFromHomology

305. TAG lipase (1-18:0, 2-18:1, 3-16:0), lipid particle, EC 3.1.1.-, 3.1.1.3
   triglyceride (1-18:0, 2-18:1, 3-16:0) + H2O → H+ + palmitate + diglyceride (1-18:0, 2-18:1)  (lipid particle)
   Genes: KQC41069.1 or KQC42058.1 or KQC42546.1 or KQC45605.1
   Note: Reaction included by getModelFromHomology

306. diacylglycerol acyltransferase (1-18:0, 2-18:1, 3-16:1), lipid particle, EC 2.3.1.20, 2.3.1.22
   palmitoleoyl-CoA(4-) + diglyceride (1-18:0, 2-18:1) → CoA + triglyceride (1-18:0, 2-18:1, 3-16:1)  (lipid particle)
   Genes: KQC40924.1
   Note: Reaction included by getModelFromHomology

307. TAG lipase (1-18:0, 2-18:1, 3-16:1), lipid particle, EC 3.1.1.-, 3.1.1.3
   triglyceride (1-18:0, 2-18:1, 3-16:1) + H2O → H+ + palmitoleate + diglyceride (1-18:0, 2-18:1)  (lipid particle)
   Genes: KQC41069.1 or KQC42058.1 or KQC42546.1 or KQC45605.1
   Note: Reaction included by getModelFromHomology

308. diacylglycerol acyltransferase (1-18:0, 2-18:1, 3-18:0), lipid particle, EC 2.3.1.20, 2.3.1.22
   stearoyl-CoA + diglyceride (1-18:0, 2-18:1) → CoA + triglyceride (1-18:0, 2-18:1, 3-18:0)  (lipid particle)
   Genes: KQC40924.1
   Note: Reaction included by getModelFromHomology

309. TAG lipase (1-18:0, 2-18:1, 3-18:0), lipid particle, EC 3.1.1.-, 3.1.1.3
   triglyceride (1-18:0, 2-18:1, 3-18:0) + H2O → H+ + stearate + diglyceride (1-18:0, 2-18:1)  (lipid particle)
   Genes: KQC41069.1 or KQC42058.1 or KQC42546.1 or KQC45605.1
   Note: Reaction included by getModelFromHomology

310. diacylglycerol acyltransferase (1-18:0, 2-18:1, 3-18:1), lipid particle, EC 2.3.1.20, 2.3.1.22
   oleoyl-CoA + diglyceride (1-18:0, 2-18:1) → CoA + triglyceride (1-18:0, 2-18:1, 3-18:1)  (lipid particle)
   Genes: KQC40924.1
   Note: Reaction included by getModelFromHomology

311. TAG lipase (1-18:0, 2-18:1, 3-18:1), lipid particle, EC 3.1.1.-, 3.1.1.3
   triglyceride (1-18:0, 2-18:1, 3-18:1) + H2O → H+ + oleate + diglyceride (1-18:0, 2-18:1)  (lipid particle)
   Genes: KQC41069.1 or KQC42058.1 or KQC42546.1 or KQC45605.1
   Note: Reaction included by getModelFromHomology

312. DAG lipase (1-18:0, 2-18:1), lipid particle, EC 3.1.1.3
   diglyceride (1-18:0, 2-18:1) + H2O → H+ + oleate + 1-monoglyceride (18:0)  (lipid particle)
   Genes: KQC42058.1
   Note: Reaction included by getModelFromHomology

313. diacylglycerol acyltransferase (1-18:1, 2-16:1, 3-16:0), lipid particle, EC 2.3.1.20, 2.3.1.22
   palmitoyl-CoA + diglyceride (1-18:1, 2-16:1) → CoA + triglyceride (1-18:1, 2-16:1, 3-16:0)  (lipid particle)
   Genes: KQC40924.1
   Note: Reaction included by getModelFromHomology

314. TAG lipase (1-18:1, 2-16:1, 3-16:0), lipid particle, EC 3.1.1.-, 3.1.1.3
   triglyceride (1-18:1, 2-16:1, 3-16:0) + H2O → H+ + palmitate + diglyceride (1-18:1, 2-16:1)  (lipid particle)
   Genes: KQC41069.1 or KQC42058.1 or KQC42546.1 or KQC45605.1
   Note: Reaction included by getModelFromHomology

315. diacylglycerol acyltransferase (1-18:1, 2-16:1, 3-16:1), lipid particle, EC 2.3.1.20, 2.3.1.22
   palmitoleoyl-CoA(4-) + diglyceride (1-18:1, 2-16:1) → CoA + triglyceride (1-18:1, 2-16:1, 3-16:1)  (lipid particle)
   Genes: KQC40924.1
   Note: Reaction included by getModelFromHomology

316. TAG lipase (1-18:1, 2-16:1, 3-16:1), lipid particle, EC 3.1.1.-, 3.1.1.3
   triglyceride (1-18:1, 2-16:1, 3-16:1) + H2O → H+ + palmitoleate + diglyceride (1-18:1, 2-16:1)  (lipid particle)
   Genes: KQC41069.1 or KQC42058.1 or KQC42546.1 or KQC45605.1
   Note: Reaction included by getModelFromHomology

317. diacylglycerol acyltransferase (1-18:1, 2-16:1, 3-18:0), lipid particle, EC 2.3.1.20, 2.3.1.22
   stearoyl-CoA + diglyceride (1-18:1, 2-16:1) → CoA + triglyceride (1-18:1, 2-16:1, 3-18:0)  (lipid particle)
   Genes: KQC40924.1
   Note: Reaction included by getModelFromHomology

318. TAG lipase (1-18:1, 2-16:1, 3-18:0), lipid particle, EC 3.1.1.-, 3.1.1.3
   triglyceride (1-18:1, 2-16:1, 3-18:0) + H2O → H+ + stearate + diglyceride (1-18:1, 2-16:1)  (lipid particle)
   Genes: KQC41069.1 or KQC42058.1 or KQC42546.1 or KQC45605.1
   Note: Reaction included by getModelFromHomology

319. diacylglycerol acyltransferase (1-18:1, 2-16:1, 3-18:1), lipid particle, EC 2.3.1.20, 2.3.1.22
   oleoyl-CoA + diglyceride (1-18:1, 2-16:1) → CoA + triglyceride (1-18:1, 2-16:1, 3-18:1)  (lipid particle)
   Genes: KQC40924.1
   Note: Reaction included by getModelFromHomology

320. TAG lipase (1-18:1, 2-16:1, 3-18:1), lipid particle, EC 3.1.1.-, 3.1.1.3
   triglyceride (1-18:1, 2-16:1, 3-18:1) + H2O → H+ + oleate + diglyceride (1-18:1, 2-16:1)  (lipid particle)
   Genes: KQC41069.1 or KQC42058.1 or KQC42546.1 or KQC45605.1
   Note: Reaction included by getModelFromHomology

321. DAG lipase (1-18:1, 2-16:1), lipid particle, EC 3.1.1.3
   diglyceride (1-18:1, 2-16:1) + H2O → H+ + palmitoleate + 1-monoglyceride (18:1)  (lipid particle)
   Genes: KQC42058.1
   Note: Reaction included by getModelFromHomology

322. MAG lipase (1-18:1), lipid particle, EC 3.1.1.23
   H2O + 1-monoglyceride (18:1) → H+ + oleate + glycerol  (lipid particle)
   Genes: KQC42716.1
   Note: Reaction included by getModelFromHomology

323. diacylglycerol acyltransferase (1-18:1, 2-18:1, 3-16:0), lipid particle, EC 2.3.1.20, 2.3.1.22
   palmitoyl-CoA + diglyceride (1-18:1, 2-18:1) → CoA + triglyceride (1-18:1, 2-18:1, 3-16:0)  (lipid particle)
   Genes: KQC40924.1
   Note: Reaction included by getModelFromHomology

324. TAG lipase (1-18:1, 2-18:1, 3-16:0), lipid particle, EC 3.1.1.-, 3.1.1.3
   triglyceride (1-18:1, 2-18:1, 3-16:0) + H2O → H+ + palmitate + diglyceride (1-18:1, 2-18:1)  (lipid particle)
   Genes: KQC41069.1 or KQC42058.1 or KQC42546.1 or KQC45605.1
   Note: Reaction included by getModelFromHomology

325. diacylglycerol acyltransferase (1-18:1, 2-18:1, 3-16:1), lipid particle, EC 2.3.1.20, 2.3.1.22
   palmitoleoyl-CoA(4-) + diglyceride (1-18:1, 2-18:1) → CoA + triglyceride (1-18:1, 2-18:1, 3-16:1)  (lipid particle)
   Genes: KQC40924.1
   Note: Reaction included by getModelFromHomology

326. TAG lipase (1-18:1, 2-18:1, 3-16:1), lipid particle, EC 3.1.1.-, 3.1.1.3
   triglyceride (1-18:1, 2-18:1, 3-16:1) + H2O → H+ + palmitoleate + diglyceride (1-18:1, 2-18:1)  (lipid particle)
   Genes: KQC41069.1 or KQC42058.1 or KQC42546.1 or KQC45605.1
   Note: Reaction included by getModelFromHomology

327. diacylglycerol acyltransferase (1-18:1, 2-18:1, 3-18:0), lipid particle, EC 2.3.1.20, 2.3.1.22
   stearoyl-CoA + diglyceride (1-18:1, 2-18:1) → CoA + triglyceride (1-18:1, 2-18:1, 3-18:0)  (lipid particle)
   Genes: KQC40924.1
   Note: Reaction included by getModelFromHomology

328. TAG lipase (1-18:1, 2-18:1, 3-18:0), lipid particle, EC 3.1.1.-, 3.1.1.3
   triglyceride (1-18:1, 2-18:1, 3-18:0) + H2O → H+ + stearate + diglyceride (1-18:1, 2-18:1)  (lipid particle)
   Genes: KQC41069.1 or KQC42058.1 or KQC42546.1 or KQC45605.1
   Note: Reaction included by getModelFromHomology

329. diacylglycerol acyltransferase (1-18:1, 2-18:1, 3-18:1), lipid particle, EC 2.3.1.20, 2.3.1.22
   oleoyl-CoA + diglyceride (1-18:1, 2-18:1) → CoA + triglyceride (1-18:1, 2-18:1, 3-18:1)  (lipid particle)
   Genes: KQC40924.1
   Note: Reaction included by getModelFromHomology

330. TAG lipase (1-18:1, 2-18:1, 3-18:1), lipid particle, EC 3.1.1.-, 3.1.1.3
   triglyceride (1-18:1, 2-18:1, 3-18:1) + H2O → H+ + oleate + diglyceride (1-18:1, 2-18:1)  (lipid particle)
   Genes: KQC41069.1 or KQC42058.1 or KQC42546.1 or KQC45605.1
   Note: Reaction included by getModelFromHomology

331. DAG lipase (1-18:1, 2-18:1), lipid particle, EC 3.1.1.3
   diglyceride (1-18:1, 2-18:1) + H2O → H+ + oleate + 1-monoglyceride (18:1)  (lipid particle)
   Genes: KQC42058.1
   Note: Reaction included by getModelFromHomology

Subsystem: Glycerolipid metabolism